Cardiolipin Biosynthesis CL(i-12:0/15:0/23:0/i-24:0) (SMP0311580)

Organism: Mus musculus
Category: Metabolite Pathway / Metabolic

Description
Cardiolipin (CL) is an important component of the inner mitochondrial membrane where it constitutes about 20% of the total lipid composition. It is essential for the optimal function of numerous enzymes that are involved in mitochondrial energy metabolism (Wikipedia). Cardiolipin biosynthesis occurs mainly in the mitochondria, but there also exists an alternative synthesis route for CDP-diacylglycerol that takes place in the endoplasmic reticulum. This second route may supplement this pathway. All membrane-localized enzymes are coloured dark green in the image. First, dihydroxyacetone phosphate (or glycerone phosphate) from glycolysis is used by the cytosolic enzyme glycerol-3-phosphate dehydrogenase [NAD(+)] to synthesize sn-glycerol 3-phosphate. Second, the mitochondrial outer membrane enzyme glycerol-3-phosphate acyltransferase esterifies an acyl-group to the sn-1 position of sn-glycerol 3-phosphate to form 1-acyl-sn-glycerol 3-phosphate (lysophosphatidic acid or LPA). Third, the enzyme 1-acyl-sn-glycerol-3-phosphate acyltransferase converts LPA into phosphatidic acid (PA or 1,2-diacyl-sn-glycerol 3-phosphate) by esterifying an acyl-group to the sn-2 position of the glycerol backbone. PA is then transferred to the inner mitochondrial membrane to continue cardiolipin synthesis. Fourth, magnesium-dependent phosphatidate cytidylyltransferase catalyzes the conversion of PA into CDP-diacylglycerol. Fifth, CDP-diacylglycerol--glycerol-3-phosphate 3-phosphatidyltransferase synthesizes phosphatidylglycerophosphate (PGP). Sixth, phosphatidylglycerophosphatase and protein-tyrosine phosphatase dephosphorylates PGP to form phosphatidylglycerol (PG). Last, cardiolipin synthase catalyzes the synthesis of cardiolipin by transferring a phosphatidyl group from a second CDP-diacylglycerol to PG. It requires a divalent metal cation cofactor.

References
PMID 3027100, PMID 3755721, PMID 3015943, PMID 1721057, PMID 16682971, PMID 16141072